A KEGG organism pathway
Organism: Larimichthys crocea (large yellow croaker) (Eukaryotes > Animals > Fishes > other Teleostei) (part 8 of 14)
Derived from the reference map by orthology, which does not show that the pathway is active here.

[Further reactions]
- beta-Alanine <=> Carnosine. Carnosine + H2O <=> beta-Alanine + L-Histidine (R01166, EC 3.4.13.18). Catalysed by cytosolic nonspecific dipeptidase: cndp2 (104927574).
- 3-Oxopropanoate <=> beta-Alanine. beta-Alanine + 2-Oxoglutarate <=> 3-Oxopropanoate + L-Glutamate (R00908, EC 2.6.1.19). Catalysed by 4-aminobutyrate aminotransferase / (S)-3-amino-2-methylpropionate transaminase: abat.
- Propanoyl-CoA <=> (S)-Methylmalonyl-CoA. (S)-Methylmalonyl-CoA <=> Propanoyl-CoA + CO2 (R00923, EC 4.1.1.-). Catalysed by ethylmalonyl-CoA/methylmalonyl-CoA decarboxylase: echdc1 (104926210).
- Methylmalonate <=> (R)-Methylmalonyl-CoA. Methylmalonate + CoA + ATP <=> (R)-Methylmalonyl-CoA + AMP + Diphosphate (R03383, EC 6.2.1.-). Catalysed by malonyl-CoA/methylmalonyl-CoA synthetase: acsf3 (104922786).
- Propanoyl-CoA <=> 2-Methylacetoacetyl-CoA. Propanoyl-CoA + Acetyl-CoA <=> CoA + 2-Methylacetoacetyl-CoA (R00927, EC 2.3.1.16). Catalysed by acetyl-CoA acyltransferase 2: acaa2; acetyl-CoA acyltransferase: hadhb; acetyl-CoA acyltransferase 1: acaa1.
- Propanoyl-CoA <=> Enzyme N6-(S-propyldihydrolipoyl)lysine. Propanoyl-CoA + Enzyme N6-(dihydrolipoyl)lysine <=> CoA + Enzyme N6-(S-propyldihydrolipoyl)lysine (R10998, EC 2.3.1.168). Catalysed by 2-oxoisovalerate dehydrogenase E2 component (dihydrolipoyl transacylase): dbt.
- 2,5-Dichloro-4-oxohex-2-enedioate <=> 2,5-Dichloro-carboxymethylenebut-2-en-4-olide. 2,5-Dichloro-carboxymethylenebut-2-en-4-olide + H2O <=> 2,5-Dichloro-4-oxohex-2-enedioate (R06835, EC 3.1.1.45). Catalysed by carboxymethylenebutenolidase: cmbl (104921162).
- L-Glutamate <=> L-Glutamine. L-Glutamine + H2O <=> L-Glutamate + Ammonia (R00256, EC 3.5.1.2, 6.3.5.5). Catalysed by glutaminase: gls2a (104919651), glsb (104920794), gls2b (104922037), glsa (104927410), glsl (104938935); carbamoyl-phosphate synthase / aspartate carbamoyltransferase / dihydroorotase: cad.
- 2-Oxoglutaramate <=> 2-Oxoglutarate. 2-Oxoglutaramate + H2O <=> 2-Oxoglutarate + Ammonia (R00269, EC 3.5.1.3). Catalysed by omega-amidase: nit2 (104928274).
- L-Glutamate <=> (S)-1-Pyrroline-5-carboxylate. (S)-1-Pyrroline-5-carboxylate + NAD+ + 2 H2O <=> L-Glutamate + NADH + H+ (R00707, EC 1.2.1.88). Catalysed by 1-pyrroline-5-carboxylate dehydrogenase: aldh4a1.
- 2-Oxoglutarate <=> L-Glutamate. L-Glutamate + NAD+ + H2O <=> 2-Oxoglutarate + Ammonia + NADH + H+ (R00243, EC 1.4.1.3). Catalysed by glutamate dehydrogenase (NAD(P)+): glud1b, 104936703.
- Glycine + 2-Oxoglutarate <=> Glyoxylate + L-Glutamate. Glycine + H2O + Oxygen <=> Glyoxylate + Ammonia + Hydrogen peroxide (R00366, EC 1.4.3.3). Catalysed by D-amino-acid oxidase: dao (104937256).
- Glyoxylate <=> Glycolate. Glycolate + NADP+ <=> Glyoxylate + NADPH + H+ (R00465, EC 1.1.1.79). Catalysed by glyoxylate/hydroxypyruvate reductase: grhprb, grhpra.
- Glyoxylate <=> (4R)-4-Hydroxy-2-oxoglutarate. (4R)-4-Hydroxy-2-oxoglutarate <=> Pyruvate + Glyoxylate (R00471, EC 4.1.3.16). Catalysed by 4-hydroxy-2-oxoglutarate aldolase: hoga1 (104930035).
- (4R)-4-Hydroxy-2-oxoglutarate <=> L-erythro-4-Hydroxyglutamate. L-erythro-4-Hydroxyglutamate + 2-Oxoglutarate <=> (4R)-4-Hydroxy-2-oxoglutarate + L-Glutamate (R05052, EC 2.6.1.1). Catalysed by aspartate aminotransferase, cytoplasmic: got1, 104930034, got1l1; aspartate aminotransferase, mitochondrial: got2.
- L-erythro-4-Hydroxyglutamate <=> L-1-Pyrroline-3-hydroxy-5-carboxylate. L-1-Pyrroline-3-hydroxy-5-carboxylate + NAD+ + 2 H2O <=> L-erythro-4-Hydroxyglutamate + NADH + H+ (R04444, EC 1.2.1.88). Catalysed by 1-pyrroline-5-carboxylate dehydrogenase: aldh4a1.
- L-erythro-4-Hydroxyglutamate <=> L-1-Pyrroline-3-hydroxy-5-carboxylate. L-1-Pyrroline-3-hydroxy-5-carboxylate + NADP+ + 2 H2O <=> L-erythro-4-Hydroxyglutamate + NADPH + H+ (R04445, EC 1.2.1.88). Catalysed by 1-pyrroline-5-carboxylate dehydrogenase: aldh4a1.
- L-erythro-4-Hydroxyglutamate <=> L-4-Hydroxyglutamate semialdehyde. L-erythro-4-Hydroxyglutamate + NADH + H+ <=> L-4-Hydroxyglutamate semialdehyde + NAD+ + H2O (R05051, EC 1.2.1.88). Catalysed by 1-pyrroline-5-carboxylate dehydrogenase: aldh4a1.
- L-Serine + Glyoxylate <=> Glycine + Hydroxypyruvate. L-Serine + Pyruvate <=> Hydroxypyruvate + L-Alanine (R00585, EC 2.6.1.51). Catalysed by alanine-glyoxylate transaminase / serine-glyoxylate transaminase / serine-pyruvate transaminase: agxta, agxtb.
- Pyridoxine <=> Pyridoxine phosphate. ATP + Pyridoxine <=> ADP + Pyridoxine phosphate (R01909, EC 2.7.1.35). Catalysed by pyridoxine kinase: pdxkb (104925589), 104927008.
- Pyridoxine <=> Pyridoxine phosphate. Pyridoxine + Orthophosphate <=> Pyridoxine phosphate + H2O (R01911, EC 3.1.3.74). Catalysed by pyridoxal phosphatase: pdxp (104920831); pyridoxal phosphate phosphatase PHOSPHO2: phospho2 (104919874).
- Hydroxypyruvate <=> 2-Hydroxy-3-oxopropanoate (R01394, EC 5.3.1.22). Catalysed by hydroxypyruvate isomerase: hyi (104937189).
- Glycine <=> L-2-Amino-3-oxobutanoic acid. Acetyl-CoA + Glycine <=> CoA + L-2-Amino-3-oxobutanoic acid (R00371, EC 2.3.1.29). Catalysed by glycine C-acetyltransferase: gcat (104935173).
- Glycine <=> L-Threonine. L-Threonine <=> Glycine + Acetaldehyde (R00751, EC 4.1.2.48). Catalysed by threonine aldolase: tha1 (104933890).
- L-Threonine <=> L-2-Amino-3-oxobutanoic acid. L-Threonine + NAD+ <=> L-2-Amino-3-oxobutanoic acid + NADH + H+ (R01465, EC 1.1.1.103). Catalysed by threonine 3-dehydrogenase: tdh (104922441), 104925346, tdh2 (109139046).
- L-Aspartate <=> N-Acetyl-L-aspartate. Acetyl-CoA + L-Aspartate <=> CoA + N-Acetyl-L-aspartate (R00487, EC 2.3.1.17). Catalysed by aspartate N-acetyltransferase: aspnat (104932916), 109141877.
- L-Aspartate <=> N-Acetyl-L-aspartate. N-Acetyl-L-aspartate + H2O <=> Acetate + L-Aspartate (R00488, EC 3.5.1.15). Catalysed by aspartoacylase: aspa (104923428).
- D-Aspartate <=> Oxaloacetate. D-Aspartate + H2O + Oxygen <=> Oxaloacetate + Ammonia + Hydrogen peroxide (R00359, EC 1.4.3.1). Catalysed by D-aspartate oxidase: ddo (104929419).
- Acetate <=> Acetyl adenylate. ATP + Acetate <=> Diphosphate + Acetyl adenylate (R00316, EC 6.2.1.1). Catalysed by acetyl-CoA synthetase: 104930543, acss2l, acss1, acss2.
- Acetyl adenylate <=> Acetyl-CoA. Acetyl adenylate + CoA <=> AMP + Acetyl-CoA (R00236, EC 6.2.1.1). Catalysed by acetyl-CoA synthetase: 104930543, acss2l, acss1, acss2.
- Acetaldehyde <=> Acetate. Acetaldehyde + NAD+ + H2O <=> Acetate + NADH + H+ (R00710, EC 1.2.1.3). Catalysed by aldehyde dehydrogenase (NAD+): 104930668, 104930670, aldh16a1, aldh3a2b, aldh2; aldehyde dehydrogenase family 9 member A1: aldh9a1a.1, aldh9a1b; aldehyde dehydrogenase family 7 member A1: aldh7a1.
- Acetaldehyde <=> Acetate. Acetaldehyde + NADP+ + H2O <=> Acetate + NADPH + H+ (R00711, EC 1.2.1.5). Catalysed by aldehyde dehydrogenase (NAD(P)+): aldh3b4, aldh3b1.
- Pyruvate <=> (R)-Lactate. (R)-Lactate + 2 Ferricytochrome c <=> Pyruvate + 2 Ferrocytochrome c + 2 H+ (R00197, EC 1.1.2.4). Catalysed by D-lactate dehydrogenase (cytochrome): ldhd (104936626).
- Acetyl phosphate <=> Acetate. Acetyl phosphate + H2O <=> Acetate + Orthophosphate (R00317, EC 3.6.1.7). Catalysed by acylphosphatase: acyp1 (104921361), acyp2 (104931743), 104935444.
- Pyruvate <=> Acetyl-CoA. Pyruvate + CoA + NAD+ <=> Acetyl-CoA + CO2 + NADH + H+ (R00209, EC 1.2.1.104). Catalysed by pyruvate dehydrogenase E1 component subunit alpha: pdha1a (104924583), pdha1b (104934078); pyruvate dehydrogenase E1 component subunit beta: pdhb (104930704); dihydrolipoyl dehydrogenase: dld; pyruvate dehydrogenase E2 component (dihydrolipoyllysine-residue acetyltransferase): dlat (104929921).
- Pyruvate <=> (S)-Lactate. (S)-Lactate + NAD+ <=> Pyruvate + NADH + H+ (R00703, EC 1.1.1.27). Catalysed by L-lactate dehydrogenase: ldha (104920463), ldhba (104927636), 104940653.
- Pyruvate <=> L-Cysteine. L-Cysteine + H2O <=> Hydrogen sulfide + Pyruvate + Ammonia (R00782, EC 4.4.1.1, 4.4.1.13). Catalysed by kynurenine---oxoglutarate transaminase / cysteine-S-conjugate beta-lyase / glutamine---phenylpyruvate transaminase: kyat3, kyat1; cystathionine gamma-lyase: cth.
- L-Cystine <=> Thiocysteine. L-Cystine + H2O <=> Pyruvate + Ammonia + Thiocysteine (R02408, EC 4.4.1.1, 4.4.1.13). Catalysed by kynurenine---oxoglutarate transaminase / cysteine-S-conjugate beta-lyase / glutamine---phenylpyruvate transaminase: kyat3, kyat1; cystathionine gamma-lyase: cth.
- L-Cysteate <=> 3-Sulfopyruvate. L-Cysteate + 2-Oxoglutarate <=> 3-Sulfopyruvate + L-Glutamate (R02433, EC 2.6.1.1). Catalysed by aspartate aminotransferase, cytoplasmic: got1, 104930034, got1l1; aspartate aminotransferase, mitochondrial: got2.
- Pyruvate <=> Mercaptopyruvate. Mercaptopyruvate + Thioredoxin <=> Hydrogen sulfide + Pyruvate + Thioredoxin disulfide (R03105, EC 2.8.1.2). Catalysed by thiosulfate/3-mercaptopyruvate sulfurtransferase: mpst (104925443), 104936148, 104936149.
- Mercaptopyruvate <=> L-Cysteine. L-Cysteine + 2-Oxoglutarate <=> Mercaptopyruvate + L-Glutamate (R00895, EC 2.6.1.3). Catalysed by cysteine transaminase: zgc:110843 (104920565).
- 3-Sulfinylpyruvate <=> 3-Sulfino-L-alanine. 3-Sulfino-L-alanine + 2-Oxoglutarate <=> 3-Sulfinylpyruvate + L-Glutamate (R02619, EC 2.6.1.1). Catalysed by aspartate aminotransferase, cytoplasmic: got1, 104930034, got1l1; aspartate aminotransferase, mitochondrial: got2.
- 3-Sulfino-L-alanine <=> L-Cysteine. L-Cysteine + Oxygen <=> 3-Sulfino-L-alanine (R00893, EC 1.13.11.20). Catalysed by cysteine dioxygenase: cdo1 (104920815).
- L-Cysteine + [Enzyme]-cysteine <=> [Enzyme]-S-sulfanylcysteine. [Enzyme]-cysteine + L-Cysteine <=> [Enzyme]-S-sulfanylcysteine + L-Alanine (R07460, EC 2.8.1.7). Catalysed by cysteine desulfurase: nfs1 (104933300).
- 3-Sulfino-L-alanine <=> Hypotaurine. 3-Sulfino-L-alanine <=> Hypotaurine + CO2 (R02466, EC 4.1.1.15, 4.1.1.29). Catalysed by glutamate decarboxylase: gad1, gad2, 104934151, gad3; sulfinoalanine decarboxylase / aspartate 1-decarboxylase: gadl1, csad.
- Taurine <=> L-Cysteate. L-Cysteate <=> Taurine + CO2 (R01682, EC 4.1.1.15, 4.1.1.29). Catalysed by glutamate decarboxylase: gad1, gad2, 104934151, gad3; sulfinoalanine decarboxylase / aspartate 1-decarboxylase: gadl1, csad.
- Hypotaurine <=> Taurine. Hypotaurine + NADPH + H+ + Oxygen <=> Taurine + NADP+ + H2O (R12959, EC 1.8.1.-). Catalysed by dimethylaniline monooxygenase (N-oxide forming) / hypotaurine monooxygenase: 104926013, 104926014, 104935729, 109141804, 109142662.
- Mercaptopyruvate <=> L-Cysteine. L-Cysteine + 2-Oxoglutarate <=> Mercaptopyruvate + Glutamate (R00896, EC 2.6.1.1). Catalysed by aspartate aminotransferase, cytoplasmic: got1, 104930034, got1l1; aspartate aminotransferase, mitochondrial: got2.
- Phosphoenolpyruvate <=> Pyruvate. Nucleoside triphosphate + Pyruvate <=> NDP + Phosphoenolpyruvate (R02320, EC 2.7.1.40). Catalysed by pyruvate kinase: pkma, pkmb.
- Oxaloacetate <=> L-Aspartate. L-Aspartate + H2O + Oxygen <=> Oxaloacetate + Ammonia + Hydrogen peroxide (R00357, EC 1.4.3.2). Catalysed by L-amino-acid oxidase: 104937478, 104937491, il4i1.
- 2-Oxoglutarate <=> Succinyl-CoA. 2-Oxoglutarate + CoA + NAD+ <=> Succinyl-CoA + CO2 + NADH + H+ (R08549, EC 1.2.1.105). Catalysed by 2-oxoglutarate dehydrogenase E1 component: ogdhl, ogdhb, ogdha; dihydrolipoyl dehydrogenase: dld; 2-oxoglutarate dehydrogenase E2 component (dihydrolipoamide succinyltransferase): dlst, 104922423.
- D-Glutamate <=> D-Glutamine. D-Glutamine + H2O <=> D-Glutamate + Ammonia (R01579, EC 3.5.1.2). Catalysed by glutaminase: gls2a, glsb, gls2b, glsa, glsl.
- trans,trans-Farnesyl diphosphate <=> Squalene. 2 trans,trans-Farnesyl diphosphate + NADPH + H+ <=> Squalene + 2 Diphosphate + NADP+ (R06223, EC 2.5.1.21). Catalysed by farnesyl-diphosphate farnesyltransferase: fdft1.
- Lanosterol <=> 4,4-Dimethyl-5alpha-cholesta-8,14,24-trien-3beta-ol. Lanosterol + 6 Reduced ferredoxin + 6 H+ + 3 Oxygen <=> 4,4-Dimethyl-5alpha-cholesta-8,14,24-trien-3beta-ol + Formate + 6 Oxidized ferredoxin + 4 H2O (R12323, EC 1.14.15.36). Catalysed by sterol 14alpha-demethylase: cyp51a1.
- Zymosterol <=> 5alpha-Cholesta-7,24-dien-3beta-ol (R04804, EC 5.3.3.5). Catalysed by cholestenol Delta-isomerase: ebp.
- Desmosterol <=> Cholesterol. Cholesterol + NADP+ <=> Desmosterol + H+ + NADPH (R01457, EC 1.3.1.72). Catalysed by Delta24-sterol reductase: dhcr24.
- 7-Dehydrodesmosterol <=> 7-Dehydrocholesterol. 7-Dehydrodesmosterol + NADPH + H+ <=> 7-Dehydrocholesterol + NADP+ (R07507, EC 1.3.1.72). Catalysed by Delta24-sterol reductase: dhcr24.
- Lathosterol <=> 5alpha-Cholesta-7,24-dien-3beta-ol. Lathosterol + NADP+ <=> 5alpha-Cholesta-7,24-dien-3beta-ol + NADPH + H+ (R05703, EC 1.3.1.72). Catalysed by Delta24-sterol reductase: dhcr24.
- 2-Methylpropanoyl-CoA <=> 2-Methylprop-2-enoyl-CoA. 2-Methylpropanoyl-CoA + Acceptor <=> 2-Methylprop-2-enoyl-CoA + Reduced acceptor (R02661, EC 1.3.8.1, 1.3.8.5, 1.3.8.7, 1.3.99.-). Catalysed by butyryl-CoA dehydrogenase: acads; acyl-CoA dehydrogenase: acadm; short-chain 2-methylacyl-CoA dehydrogenase: acadsb; isobutyryl-CoA dehydrogenase: acad8 (104927748).
- 2-Methylprop-2-enoyl-CoA <=> (S)-3-Hydroxyisobutyryl-CoA. 2-Methylprop-2-enoyl-CoA + H2O <=> (S)-3-Hydroxyisobutyryl-CoA (R04224, EC 4.2.1.17). Catalysed by enoyl-CoA hydratase: echs1; enoyl-CoA hydratase / 3-hydroxyacyl-CoA dehydrogenase / 3,2-trans-enoyl-CoA isomerase: ehhadh; enoyl-CoA hydratase / long-chain 3-hydroxyacyl-CoA dehydrogenase: hadhab.
- (S)-3-Hydroxyisobutyryl-CoA <=> (S)-3-Hydroxyisobutyrate. (S)-3-Hydroxyisobutyryl-CoA + H2O <=> CoA + (S)-3-Hydroxyisobutyrate (R05064, EC 3.1.2.4). Catalysed by 3-hydroxyisobutyryl-CoA hydrolase: hibch.
- (S)-3-Hydroxyisobutyrate <=> (S)-Methylmalonate semialdehyde. (S)-3-Hydroxyisobutyrate + NAD+ <=> (S)-Methylmalonate semialdehyde + NADH + H+ (R05066, EC 1.1.1.31). Catalysed by 3-hydroxyisobutyrate dehydrogenase: hibadhb (104927761), hibadha (104940564).
- (S)-Methylmalonate semialdehyde <=> Propanoyl-CoA. (S)-Methylmalonate semialdehyde + CoA + NAD+ <=> Propanoyl-CoA + CO2 + NADH + H+ (R00935, EC 1.2.1.27). Catalysed by malonate-semialdehyde dehydrogenase (acetylating) / methylmalonate-semialdehyde dehydrogenase: 104919811, aldh6a1.
- (S)-Methylmalonate semialdehyde <=> Methylmalonate. (S)-Methylmalonate semialdehyde + NAD+ + H2O <=> Methylmalonate + NADH + H+ (R03869, EC 1.2.1.3). Catalysed by aldehyde dehydrogenase (NAD+): 104930668, 104930670, aldh16a1, aldh3a2b, aldh2; aldehyde dehydrogenase family 9 member A1: aldh9a1a.1, aldh9a1b; aldehyde dehydrogenase family 7 member A1: aldh7a1.
- (S)-Methylmalonate semialdehyde <=> Methylmalonate. Methylmalonate + Hydrogen peroxide <=> (S)-Methylmalonate semialdehyde + Oxygen + H2O (R03871, EC 1.2.3.1). Catalysed by aldehyde oxidase: aox6.
- (S)-Methylmalonate semialdehyde <=> L-3-Aminoisobutanoate. L-3-Aminoisobutanoate + 2-Oxoglutarate <=> (S)-Methylmalonate semialdehyde + L-Glutamate (R04188, EC 2.6.1.22). Catalysed by 4-aminobutyrate aminotransferase / (S)-3-amino-2-methylpropionate transaminase: abat.
- 2-Methylpropanoyl-CoA <=> [Dihydrolipoyllysine-residue (2-methylpropanoyl)transferase] S-(2-methylpropanoyl)dihydrolipoyllysine. 2-Methylpropanoyl-CoA + Enzyme N6-(dihydrolipoyl)lysine <=> CoA + [Dihydrolipoyllysine-residue (2-methylpropanoyl)transferase] S-(2-methylpropanoyl)dihydrolipoyllysine (R02662, EC 2.3.1.168). Catalysed by 2-oxoisovalerate dehydrogenase E2 component (dihydrolipoyl transacylase): dbt.
- (9Z,12Z,15Z)-Octadecatrienoic acid <=> Phosphatidylcholine. Phosphatidylcholine + H2O <=> 1-Acyl-sn-glycero-3-phosphocholine + (9Z,12Z,15Z)-Octadecatrienoic acid (R07859, EC 3.1.1.4). Catalysed by secretory phospholipase A2: pla2g12b (104918541), pla2g10 (104918718), 104920393, 104927697, 104927708, pla2g3 (104934926), pla2g12a (104939254), 109137393, proca1 (109138052), 109138682; phospholipase B1, membrane-associated: si:dkey-177p2.18 (104932448), 104936458, 109136708, 109143071; cytosolic phospholipase A2: pla2g4ab (104921829), 104929913, 104929914, 104935254; calcium-independent phospholipase A2: pla2g6 (104925446); HRAS-like suppressor 3: 104926796, 104934088.
- Phosphatidylcholine <=> Phosphatidate. Phosphatidylcholine + H2O <=> Phosphatidate + Choline (R01310, EC 3.1.4.4). Catalysed by phospholipase D1/2: pld1a (104920045), pld2 (104937282), pld1b (104938656); phospholipase D3/4: pld4 (104924793), pld3 (104927814).
- (9Z,12Z,15Z)-Octadecatrienoic acid <=> Phosphatidylcholine. Phosphatidylcholine + H2O <=> 2-Acyl-sn-glycero-3-phosphocholine + (9Z,12Z,15Z)-Octadecatrienoic acid (R07860, EC 3.1.1.32). Catalysed by HRAS-like suppressor 3: 104926796, 104934088.
- Phenylpyruvate <=> 2-Hydroxyphenylacetate. Phenylpyruvate + Oxygen <=> 2-Hydroxyphenylacetate + CO2 (R01372, EC 1.13.11.27). Catalysed by 4-hydroxyphenylpyruvate dioxygenase: hpda, hpdb.
- Phenylpyruvate <=> 2-Hydroxy-3-phenylpropenoate (R01378, EC 5.3.2.1). Catalysed by phenylpyruvate tautomerase: mif (104922620).
- L-Phenylalanine <=> Phenylpyruvate. L-Phenylalanine + H2O + Oxygen <=> Phenylpyruvate + Ammonia + Hydrogen peroxide (R00689, EC 1.4.3.2). Catalysed by L-amino-acid oxidase: 104937478, 104937491, il4i1.
- Phenylacetic acid <=> Phenylacetaldehyde. Phenylacetaldehyde + NAD+ + H2O <=> Phenylacetic acid + NADH + H+ (R02536, EC 1.2.1.5). Catalysed by aldehyde dehydrogenase (NAD(P)+): aldh3b4, aldh3b1.
- Phenylacetic acid <=> Phenylacetaldehyde. Phenylacetaldehyde + NADP+ + H2O <=> Phenylacetic acid + NADPH + H+ (R02537, EC 1.2.1.5). Catalysed by aldehyde dehydrogenase (NAD(P)+): aldh3b4, aldh3b1.
- 3-Fumarylpyruvate <=> Fumarate + Pyruvate. 3-Fumarylpyruvate + H2O <=> Fumarate + Pyruvate (R01085, EC 3.7.1.5). Catalysed by acylpyruvate hydrolase: fahd1 (104918826).
- Gentisate aldehyde <=> 2,5-Dihydroxybenzoate. 2,5-Dihydroxybenzoate + Hydrogen peroxide <=> Gentisate aldehyde + Oxygen + H2O (R02657, EC 1.2.3.1). Catalysed by aldehyde oxidase: aox6.
- L-Phenylalanine <=> Phenethylamine. L-Phenylalanine <=> Phenethylamine + CO2 (R00699, EC 4.1.1.28). Catalysed by aromatic-L-amino-acid/L-tryptophan decarboxylase: ddc.
- L-Phenylalanine <=> L-Tyrosine. Tetrahydrobiopterin + L-Phenylalanine + Oxygen <=> Dihydrobiopterin + L-Tyrosine + H2O (R01795, EC 1.14.16.1). Catalysed by phenylalanine-4-hydroxylase: pah (104926294).
- L-Tyrosine + 3,4-Dihydroxy-L-phenylalanine <=> Dopaquinone. 3,4-Dihydroxy-L-phenylalanine + L-Tyrosine + Oxygen <=> Dopaquinone + 3,4-Dihydroxy-L-phenylalanine + H2O (R02078, EC 1.14.18.1). Catalysed by tyrosinase: tyr.
- 3-(4-Hydroxyphenyl)pyruvate <=> 2-Hydroxy-3-(4-hydroxyphenyl)propenoate (R03342, EC 5.3.2.1). Catalysed by phenylpyruvate tautomerase: mif.
- 4-Hydroxyphenylacetaldehyde <=> 4-Hydroxyphenylacetate. 4-Hydroxyphenylacetaldehyde + NAD+ + H2O <=> 4-Hydroxyphenylacetate + NADH + H+ (R02695, EC 1.2.1.5). Catalysed by aldehyde dehydrogenase (NAD(P)+): aldh3b4, aldh3b1.
- 4-Hydroxyphenylacetaldehyde <=> 4-Hydroxyphenylacetate. 4-Hydroxyphenylacetaldehyde + NADP+ + H2O <=> 4-Hydroxyphenylacetate + NADPH + H+ (R02697, EC 1.2.1.5). Catalysed by aldehyde dehydrogenase (NAD(P)+): aldh3b4, aldh3b1.
- Mandelonitrile <=> Prunasin. Prunasin + H2O <=> Mandelonitrile + D-Glucose (R02558, EC 3.2.1.21). Catalysed by beta-glucosidase: gba3 (104921314).
- Prunasin <=> Amygdalin. Prunasin + D-Glucose <=> Amygdalin + H2O (R02985, EC 3.2.1.21). Catalysed by beta-glucosidase: gba3.
- Quercetin <=> Isoquercitrin. Isoquercitrin + H2O <=> Quercetin + beta-D-Glucose (R13065, EC 3.2.1.21). Catalysed by beta-glucosidase: gba3.
- 4-Coumaryl alcohol <=> p-Hydroxyphenyl lignin (R04007, EC 1.11.1.7). Catalysed by peroxiredoxin 6: prdx6 (104926011), 104927416.
- Coniferyl alcohol <=> Guaiacyl lignin (R02596, EC 1.11.1.7). Catalysed by peroxiredoxin 6: prdx6, 104927416.
- Sinapyl alcohol <=> Syringyl lignin (R03919, EC 1.11.1.7). Catalysed by peroxiredoxin 6: prdx6, 104927416.
- cis-Aconitate <=> Itaconate. cis-Aconitate <=> Itaconate + CO2 (R02243, EC 4.1.1.6). Catalysed by aconitate decarboxylase: acod1 (104921461), irg1l (104938224).
- Citrate <=> beta-Citryl-L-glutamate. ATP + Citrate + L-Glutamate <=> ADP + Orthophosphate + beta-Citryl-L-glutamate (R10677, EC 6.3.1.17). Catalysed by beta-citrylglutamate/N-acetylaspartylglutamate synthase: rimkla (104920219).
- 3-Phospho-D-glyceroyl phosphate <=> 2,3-Bisphospho-D-glycerate (R01662, EC 5.4.2.4). Catalysed by bisphosphoglycerate/phosphoglycerate mutase: bpgm.
- 2,3-Bisphospho-D-glycerate <=> 3-Phospho-D-glycerate. 2,3-Bisphospho-D-glycerate + Protein histidine <=> 3-Phospho-D-glycerate + Protein N(tau)-phospho-L-histidine (R01516, EC 5.4.2.11). Catalysed by bisphosphoglycerate/phosphoglycerate mutase: bpgm.
- 2,3-Bisphospho-D-glycerate <=> 2-Phospho-D-glycerate. 2,3-Bisphospho-D-glycerate + H2O <=> 2-Phospho-D-glycerate + Orthophosphate (R09532, EC 3.1.3.80). Catalysed by multiple inositol-polyphosphate phosphatase / 2,3-bisphosphoglycerate 3-phosphatase: 104927472, minpp1a (104929794), minpp1b (104936552).
- D-Ribulose 5-phosphate <=> D-Ribulose. ATP + D-Ribulose <=> ADP + D-Ribulose 5-phosphate (R01526, EC 2.7.1.47). Catalysed by D-ribulokinase: fggy (104927417).
- GTP <=> GMP. GTP + H2O <=> GMP + Diphosphate (R00426, EC 3.6.1.9). Catalysed by ectonucleotide pyrophosphatase/phosphodiesterase family member 1/3: enpp1, 104935368.
- GMP <=> GDP. GDP + H2O <=> GMP + Orthophosphate (R00328, EC 3.6.1.5, 3.6.1.6). Catalysed by apyrase: entpd1, entpd3; ectonucleoside triphosphate diphosphohydrolase 5/6: entpd5b (104919812), entpd5a (104921415), entpd6 (104936920); soluble calcium-activated nucleotidase 1: cant1b (104922273), cant1a (104925070); ectonucleoside triphosphate diphosphohydrolase 4: entpd4 (104934622).
- GDP <=> GTP. GTP + H2O <=> GDP + Orthophosphate (R00335, EC 3.6.1.5). Catalysed by apyrase: entpd1, entpd3.
- Guanosine 3'-diphosphate 5'-triphosphate <=> Guanosine 3',5'-bis(diphosphate). Guanosine 3'-diphosphate 5'-triphosphate + H2O <=> Guanosine 3',5'-bis(diphosphate) + Orthophosphate (R03409, EC 3.6.1.11). Catalysed by exopolyphosphatase: prune1 (104937079).
- Guanosine 3',5'-bis(diphosphate) <=> GDP. Guanosine 3',5'-bis(diphosphate) + H2O <=> GDP + Diphosphate (R00336, EC 3.1.7.2). Catalysed by guanosine-3',5'-bis(diphosphate) 3'-pyrophosphohydrolase: hddc3 (104935415).
- GDP <=> GTP. GTP + Pyruvate <=> GDP + Phosphoenolpyruvate (R00430, EC 2.7.1.40). Catalysed by pyruvate kinase: pkma, pkmb.
- GTP <=> 3',5'-Cyclic GMP. GTP <=> 3',5'-Cyclic GMP + Diphosphate (R00434, EC 4.6.1.1, 4.6.1.2). Catalysed by guanylate cyclase, other: 104923944, 104927073; adenylate cyclase 1: 104927730, 104929332; adenylate cyclase 2: 104933548, adcy2b (104936739), adcy2a (104940420); adenylate cyclase 3: adcy3a (104938398); adenylate cyclase 5: adcy5 (104918228); adenylate cyclase 6: adcy6 (104919645), 104933400; adenylate cyclase 7: adcy7 (104940647); adenylate cyclase 8: si:dkey-206f10.1 (104922014), adcy8 (104938356); adenylate cyclase 9: 104925375, adcy9b (104925703); guanylate cyclase soluble subunit alpha: gucy1a2 (104928518), gucy1a1 (104930192); guanylate cyclase soluble subunit beta: 104918042, gucy1b1 (104930194), gucy1b2 (109142955); heat-stable enterotoxin receptor: gucy2cb (104918929), gucy2ca (104932052); guanylate cyclase 2D/E: 104921674, gucy2d (104937329); guanylate cyclase 2F: gc2 (104938884), gucy2f (104940511); atrial natriuretic peptide receptor 1: 104935872, npr1a (104938056); atrial natriuretic peptide receptor 2: npr2 (104922886), 104931951; guanylate cyclase 2G: gucy2g (104933166).
- 3',5'-Cyclic GMP <=> GMP. 3',5'-Cyclic GMP + H2O <=> GMP (R01234, EC 3.1.4.17, 3.1.4.35). Catalysed by rod cGMP-specific 3',5'-cyclic phosphodiesterase subunit alpha: pde6a (104934241); cGMP-inhibited 3',5'-cyclic phosphodiesterase B: pde3b (104919129); dual 3',5'-cyclic-AMP and -GMP phosphodiesterase 11: pde11a (104924450), pde11al (104927775); calcium/calmodulin-dependent 3',5'-cyclic nucleotide phosphodiesterase: pde1cb (104917757), pde1b (104919982), pde1ca (104938457), 104939049; rod cGMP-specific 3',5'-cyclic phosphodiesterase subunit beta: pde6b (104923514); cone cGMP-specific 3',5'-cyclic phosphodiesterase subunit alpha': 104930316, pde6c (104932515); retinal rod rhodopsin-sensitive cGMP 3',5'-cyclic phosphodiesterase subunit delta: pde6d (104938706); retinal rod rhodopsin-sensitive cGMP 3',5'-cyclic phosphodiesterase subunit gamma: 104925050; retinal cone rhodopsin-sensitive cGMP 3',5'-cyclic phosphodiesterase subunit gamma: 104937546, 104938485; high affinity cGMP-specific 3',5'-cyclic phosphodiesterase 9: pde9ac (104918028), 104931305, pde9aa (104934943); cGMP-specific 3',5'-cyclic phosphodiesterase: pde5aa (104924360), pde5ab (104925008); cGMP-dependent 3',5'-cyclic phosphodiesterase: pde2a (104920134); cAMP and cAMP-inhibited cGMP 3',5'-cyclic phosphodiesterase 10: pde10a (104918558); cGMP-inhibited 3',5'-cyclic phosphodiesterase A: 104922878, 104940679.
- Guanine <=> GMP. GMP + Diphosphate <=> Guanine + 5-Phospho-alpha-D-ribose 1-diphosphate (R01229, EC 2.4.2.8). Catalysed by hypoxanthine phosphoribosyltransferase: hprt1 (104920574), hprt1l (104940465).
- Xanthine <=> Xanthosine 5'-phosphate. Xanthosine 5'-phosphate + Diphosphate <=> Xanthine + 5-Phospho-alpha-D-ribose 1-diphosphate (R02142, EC 2.4.2.8). Catalysed by hypoxanthine phosphoribosyltransferase: hprt1, hprt1l.
- Xanthosine 5'-phosphate <=> Xanthosine. Xanthosine 5'-phosphate + H2O <=> Xanthosine + Orthophosphate (R02719, EC 3.1.3.5). Catalysed by 5'-nucleotidase: nt5c2b, nt5c2l1, 104924658, nt5c1aa, nt5m, nt5c1bb, 104935125, nt5c2a; 5'-nucleotidase: 104922149, nt5e.
- Xanthosine <=> Xanthine. Xanthosine + Orthophosphate <=> Xanthine + alpha-D-Ribose 1-phosphate (R02297, EC 2.4.2.1). Catalysed by purine-nucleoside phosphorylase: pnp4a, pnp6, pnp5a, pnp5b, pnp4b.
- 1,7-Dimethylxanthine <=> 5-Acetylamino-6-formylamino-3-methyluracil (R07940, EC 2.3.1.5). Catalysed by arylamine N-acetyltransferase: 104920774.
- 1,7-Dimethylxanthine <=> 1,7-Dimethyluric acid. 1,7-Dimethylxanthine + Oxygen + H2O <=> 1,7-Dimethyluric acid + Hydrogen peroxide (R07977, EC 1.17.3.2). Catalysed by xanthine dehydrogenase/oxidase: xdh.
- dGTP <=> dGMP. dGTP + H2O <=> dGMP + Diphosphate (R01855, EC 3.6.1.-). Catalysed by XTP/dITP diphosphohydrolase: itpa (109141810).
- Deoxyguanosine <=> dGMP. ATP + Deoxyguanosine <=> ADP + dGMP (R01967, EC 2.7.1.113). Catalysed by deoxycitidine/deoxyadenosine/deoxyguanosine kinase: dck (104922470), zgc:110540 (104932480); deoxyguanosine kinase: dguok (104920317).
- Deoxyguanosine <=> dGMP. dGMP + H2O <=> Deoxyguanosine + Orthophosphate (R01968, EC 3.1.3.5, 3.1.3.89). Catalysed by 5'-nucleotidase: nt5c2b, nt5c2l1, 104924658, nt5c1aa, nt5m, nt5c1bb, 104935125, nt5c2a; 5'-deoxynucleotidase: hddc2 (104925639); 5'-nucleotidase: 104922149, nt5e.
- Deoxyguanosine <=> Guanine. Deoxyguanosine + Orthophosphate <=> Guanine + 2-Deoxy-D-ribose 1-phosphate (R01969, EC 2.4.2.1). Catalysed by purine-nucleoside phosphorylase: pnp4a, pnp6, pnp5a, pnp5b, pnp4b.
- Dihydrofolate <=> Folate. Dihydrofolate + NAD+ <=> Folate + NADH + H+ (R02235, EC 1.5.1.3). Catalysed by dihydrofolate reductase: dhfr, zgc:153031.
- Folate <=> Tetrahydrofolate. Tetrahydrofolate + 2 NAD+ <=> Folate + 2 NADH + 2 H+ (R00937, EC 1.5.1.3). Catalysed by dihydrofolate reductase: dhfr, zgc:153031.
- Tetrahydrofolate <=> 10-Formyltetrahydrofolate. 10-Formyltetrahydrofolate + NADP+ + H2O <=> Tetrahydrofolate + CO2 + NADPH + H+ (R00941, EC 1.5.1.6). Catalysed by formyltetrahydrofolate dehydrogenase: aldh1l2 (104923764), aldh1l1 (104936356).
- 5,10-Methylenetetrahydrofolate <=> 5-Methyltetrahydrofolate. 5-Methyltetrahydrofolate + NADP+ <=> 5,10-Methylenetetrahydrofolate + NADPH + H+ (R01224, EC 1.5.1.53). Catalysed by methylenetetrahydrofolate reductase (NADPH): mthfr (104936586).

Name of this pathway: Metabolic pathways - Larimichthys crocea (large yellow croaker)
KEGG pathway lco01100
